Methane metabolism in Lactiplantibacillus plantarum ZJ316
Subsystem of 1284663.3 (emmamglass/PATHGENN), a genome-scale metabolic model of Lactiplantibacillus plantarum ZJ316. It holds 5 reactions and 6 genes.
The model file names no subsystems; reactions are grouped by the subsystem or pathway that their identifiers have in BiGG, VMH, KEGG or MetaCyc, so a group may be only a fragment of its pathway.
Gene identifiers with a prefix, such as aji:C0Z10_10315, appear to be sequence matches in KEGG and can belong to other species.

- H4MPT + L-Serine ⇌ 5,10-Methylenetetrahydromethanopterin + H2O + Glycine in the cytosol. 5,10-methylenetetrahydromethanopterin:glycine hydroxymethyltransferase (EC 2.1.2.-, 2.1.2.1), encoded by aji:C0Z10_10315 or lpt:zj316_2344.
- S-Formylglutathione + H2O ⇌ GSH + Formate + H+ in the cytosol. S-FORMYLGLUTATHIONE-HYDROLASE-RXN (EC 3.1.2.12), encoded by pgi:PG_0425.
- D-arabino-6-Phospho-hex-3-ulose ⇌ D-fructose-6-phosphate in the cytosol. D-Arabino-Hex-3-Ulose-6-Phosphate Isomerase (EC 5.3.1.27), encoded by bcir:C2I06_17425.
- ATP + D-fructose-6-phosphate ⇌ ADP + H+ + D-fructose-1,6-bisphosphate in the cytosol. Phosphofructokinase (EC 2.7.1.11), encoded by lpl:lp_1898.
- Glycerone-phosphate + Glyceraldehyde3-phosphate ⇌ D-fructose-1,6-bisphosphate in the cytosol. Fructose-Bisphosphate Aldolase, Putative (EC 4.1.2.13), encoded by lpl:lp_0330.

Genes: aji:C0Z10_10315, lpt:zj316_2344, lpl:lp_1898, pgi:PG_0425, bcir:C2I06_17425, lpl:lp_0330